One subsystem of output_orthofinder_from_LF82 (PaulineGHG/aucomana), a genome-scale metabolic model of an organism or community that the file does not name: 4 reactions and 4 genes.

reaction | equation | compartment | EC | gene rule | PMID
glucose-1-phosphatase | H2O + α-D-glucopyranose 1-phosphate → phosphate + D-glucopyranose | cytosol | - | ECIAI1_1046 | -
glucokinase | D-glucopyranose + ATP → D-glucopyranose 6-phosphate + ADP + H+ | cytosol | - | ECIAI1_2454 | -
Phosphoglucomutase | α-D-glucopyranose 1-phosphate ⇌ D-glucopyranose 6-phosphate | cytosol | - | ECIAI1_0667 | -
Quinoprotein glucose dehydrogenase | a ubiquinone [cytosol] + D-glucopyranose [extracellular] → an ubiquinol [cytosol] + D-glucono-1,5-lactone [extracellular] | several | - | ECIAI1_0122 | -

Genes: ECIAI1_2454, ECIAI1_1046, ECIAI1_0667, ECIAI1_0122

Subsystem: glucose and glucose-1-phosphate degradation